Tryptophan metabolism in Lachnoclostridium nov ERR2230151
Subsystem of AGORA2 Lachnoclostridium nov ERR2230151, a genome-scale metabolic model of Lachnoclostridium nov ERR2230151, version 2.01. It holds 8 reactions and 7 genes.
Reactions are grouped by the subsystem they have in other AGORA2 strains.

- chorismate + L-glutamine -> anthranilate + L-glutamate + H+ + Pyruvate in the cytoplasm. anthranilate synthase (EC 4.1.3.27), encoded by ERR2230151.contigs.RAST.CDS.1359 and ERR2230151.contigs.RAST.CDS.1360.
- anthranilate + 5-Phospho-alpha-D-ribose 1-diphosphate -> Diphosphate + N-(5-Phospho-D-ribosyl)anthranilate in the cytoplasm. anthranilate phosphoribosyltransferase (EC 2.4.2.18), encoded by ERR2230151.contigs.RAST.CDS.1358.
- N-(5-Phospho-D-ribosyl)anthranilate <-> 1-(2-Carboxyphenylamino)-1-deoxy-D-ribulose 5-phosphate in the cytoplasm. phosphoribosylanthranilate isomerase (EC 5.3.1.24), encoded by ERR2230151.contigs.RAST.CDS.1356.
- 1-(2-Carboxyphenylamino)-1-deoxy-D-ribulose 5-phosphate + H+ -> C-(3-Indolyl)-glycerol 3-phosphate + CO2 + H2O in the cytoplasm. indole-3-glycerol-phosphate synthase (EC 4.1.1.48), encoded by ERR2230151.contigs.RAST.CDS.1357.
- C-(3-Indolyl)-glycerol 3-phosphate + L-serine -> Glyceraldehyde 3-phosphate + H2O + L-tryptophan in the cytoplasm. tryptophan synthase (indoleglycerol phosphate) (EC 4.2.1.20), encoded by ERR2230151.contigs.RAST.CDS.1354 and ERR2230151.contigs.RAST.CDS.1355.
- C-(3-Indolyl)-glycerol 3-phosphate <-> Glyceraldehyde 3-phosphate + Indole in the cytoplasm. (1S,2R)-1-C-(indol-3-yl)glycerol 3-phosphate (EC 4.2.1.20), encoded by ERR2230151.contigs.RAST.CDS.1354 and ERR2230151.contigs.RAST.CDS.1355.
- Indole + L-serine -> H2O + L-tryptophan in the cytoplasm. tryptophan synthase (indole) (EC 4.2.1.122, 4.2.1.20), encoded by ERR2230151.contigs.RAST.CDS.1355 and ERR2230151.contigs.RAST.CDS.1354.
- chorismate + Ammonium -> anthranilate + H2O + H+ + Pyruvate in the cytoplasm. anthranilate synthase 2 (EC 4.1.3.27), encoded by ERR2230151.contigs.RAST.CDS.1359 and ERR2230151.contigs.RAST.CDS.1360.